A KEGG organism pathway
Organism: Betaproteobacteria bacterium GR16-43 (Prokaryotes > Bacteria > Betaproteobacteria > unclassified Betaproteobacteria) (part 5 of 7)
Projected from a reference pathway through KEGG orthologs, so not all of it need apply to this organism.

## Further reactions
* 1,4-Dihydroxy-2-naphthoate + all-trans-Polyprenyl diphosphate <=> Demethylmenaquinol. all-trans-Polyprenyl diphosphate + 1,4-Dihydroxy-2-naphthoate <=> Demethylmenaquinol + Diphosphate + CO2 (R10757, EC 2.5.1.74). Catalysed by 1,4-dihydroxy-2-naphthoate polyprenyltransferase: BWI17_13490.
* Demethylmenaquinol <=> Menaquinol. Demethylmenaquinol + S-Adenosyl-L-methionine <=> Menaquinol + S-Adenosyl-L-homocysteine (R09736, EC 2.1.1.163). Catalysed by demethylmenaquinone methyltransferase / 2-methoxy-6-polyprenyl-1,4-benzoquinol methylase: BWI17_06385.
* D-Xylulose <=> D-Xylulose 5-phosphate. ATP + D-Xylulose <=> ADP + D-Xylulose 5-phosphate (R01639, EC 2.7.1.17). Catalysed by xylulokinase: BWI17_02600.
* Cob(II)yrinate a,c diamide <=> Adenosyl cobyrinate a,c diamide. 2 ATP + 2 Cob(II)yrinate a,c diamide + [Reduced NADPH---hemoprotein reductase] <=> 2 Triphosphate + 2 Adenosyl cobyrinate a,c diamide + [Oxidized NADPH---hemoprotein reductase] (R12184, EC 2.5.1.17). Catalysed by cob(I)alamin adenosyltransferase: BWI17_12680.
* Adenosyl cobyrinate hexaamide <=> Adenosyl cobinamide. ATP + Adenosyl cobyrinate hexaamide + (R)-1-Aminopropan-2-ol <=> ADP + Orthophosphate + Adenosyl cobinamide (R07302, EC 6.3.1.10). Catalysed by adenosylcobinamide-phosphate synthase: BWI17_19920.
* Adenosyl cobyrinate hexaamide <=> Adenosyl cobinamide phosphate. Adenosyl cobyrinate hexaamide + D-1-Aminopropan-2-ol O-phosphate + ATP <=> Adenosyl cobinamide phosphate + ADP + Orthophosphate (R06529, EC 6.3.1.10). Catalysed by adenosylcobinamide-phosphate synthase: BWI17_19920.
* 2-(1,2-Epoxy-1,2-dihydrophenyl)acetyl-CoA <=> 2-Oxepin-2(3H)-ylideneacetyl-CoA (R09837, EC 5.3.3.18). Catalysed by 2-(1,2-epoxy-1,2-dihydrophenyl)acetyl-CoA isomerase: BWI17_19670.
* 3-Oxo-5,6-dehydrosuberyl-CoA <=> 5-Carboxy-2-pentenoyl-CoA. 3-Oxo-5,6-dehydrosuberyl-CoA + CoA <=> 5-Carboxy-2-pentenoyl-CoA + Acetyl-CoA (R09839, EC 2.3.1.223). Catalysed by 2-(1,2-epoxy-1,2-dihydrophenyl)acetyl-CoA isomerase: BWI17_19670.
* 5-Carboxy-2-pentenoyl-CoA <=> (3S)-3-Hydroxyadipyl-CoA. 5-Carboxy-2-pentenoyl-CoA + H2O <=> (3S)-3-Hydroxyadipyl-CoA (R06942, EC 4.2.1.17). Catalysed by 3-hydroxyacyl-CoA dehydrogenase / enoyl-CoA hydratase / 3-hydroxybutyryl-CoA epimerase: BWI17_01025.
* (3S)-3-Hydroxyadipyl-CoA <=> 3-Oxoadipyl-CoA. (3S)-3-Hydroxyadipyl-CoA + NAD+ <=> 3-Oxoadipyl-CoA + NADH + H+ (R06941, EC 1.1.1.157, 1.1.1.35). Catalysed by 3-hydroxybutyryl-CoA dehydrogenase: BWI17_15215; 3-hydroxyacyl-CoA dehydrogenase / enoyl-CoA hydratase / 3-hydroxybutyryl-CoA epimerase: BWI17_01025.
* 3-Oxoadipyl-CoA <=> Succinyl-CoA. Succinyl-CoA + Acetyl-CoA <=> CoA + 3-Oxoadipyl-CoA (R00829, EC 2.3.1.16). Catalysed by acetyl-CoA acyltransferase: BWI17_04635, BWI17_00960.
* Coproporphyrin III <=> Fe-coproporphyrin III. Fe-coproporphyrin III + 2 H+ <=> Coproporphyrin III + Fe2+ (R11329, EC 4.99.1.9). Catalysed by protoporphyrin/coproporphyrin ferrochelatase: BWI17_18990.
* Oxaloacetate <=> L-Aspartate. L-Aspartate + 2-Oxoglutarate <=> Oxaloacetate + L-Glutamate (R00355, EC 2.6.1.1). Catalysed by aspartate aminotransferase: BWI17_15790.
* Anthraniloyl-CoA <=> 2-Methylquinolin-4-ol. Anthraniloyl-CoA + 2 Malonyl-CoA <=> 2-Methylquinolin-4-ol + 3 CO2 + 3 CoA (R12049, EC 2.3.1.-). Catalysed by acyl carrier protein: BWI17_12635, BWI17_15890.
* Indoleglycerol phosphate <=> Indole. Indoleglycerol phosphate <=> Indole + D-Glyceraldehyde 3-phosphate (R02340, EC 4.2.1.20). Catalysed by tryptophan synthase alpha chain: BWI17_19090; tryptophan synthase beta chain: BWI17_19095.
* Acetate <=> Acetyl phosphate. ATP + Acetate <=> ADP + Acetyl phosphate (R00315, EC 2.7.2.1). Catalysed by acetate kinase: BWI17_11860.
* Acetate <=> Acetyl-CoA. ATP + Acetate + CoA <=> AMP + Diphosphate + Acetyl-CoA (R00235, EC 6.2.1.1). Catalysed by acetyl-CoA synthetase: BWI17_05810, BWI17_20430, BWI17_20440.
* L-Gulonate <=> L-Gulono-1,4-lactone. L-Gulono-1,4-lactone + H2O <=> L-Gulonate (R02933, EC 3.1.1.17). Catalysed by gluconolactonase: BWI17_00190, BWI17_07350, BWI17_21115.
* 5,10-Methylenetetrahydrofolate <=> 5-Methyltetrahydrofolate. 5-Methyltetrahydrofolate + NAD+ <=> 5,10-Methylenetetrahydrofolate + NADH + H+ (R07168, EC 1.5.1.54). Catalysed by methylenetetrahydrofolate reductase (NADH): BWI17_09160.
* Cadaverine <=> 5-Aminopentanal. Cadaverine + 2-Oxoglutarate <=> 5-Aminopentanal + L-Glutamate (R12214, EC 2.6.1.82). Catalysed by putrescine aminotransferase: BWI17_13990.
* Thiamin monophosphate <=> Thiamine. Thiamin monophosphate + H2O <=> Thiamine + Orthophosphate (R02135, EC 3.1.3.1, 3.1.3.100). Catalysed by alkaline phosphatase: BWI17_07165; ribosome biogenesis GTPase / thiamine phosphate phosphatase: BWI17_19890.
* 2-trans,6-trans-Farnesal <=> Farnesoic acid. 2-trans,6-trans-Farnesal + NAD+ + H2O <=> Farnesoic acid + NADH + H+ (R08146, EC 1.2.1.3). Catalysed by aldehyde dehydrogenase (NAD+): BWI17_15565.
* (S)-Malate <=> Glyoxylate. (S)-Malate + CoA <=> Acetyl-CoA + H2O + Glyoxylate (R00472, EC 2.3.3.9). Catalysed by malate synthase: BWI17_06075.
* Nicotinate <=> 6-Hydroxynicotinate. Nicotinate + H2O + 2 Ferricytochrome <=> 6-Hydroxynicotinate + 2 Ferrocytochrome + 2 H+ (R09473, EC 1.17.2.1). Catalysed by nicotinate dehydrogenase subunit A: BWI17_05515; nicotinate dehydrogenase subunit B: BWI17_05510.
* L-Threonine <=> 2-Oxobutanoate. L-Threonine <=> 2-Oxobutanoate + Ammonia (R00996, EC 4.3.1.19). Catalysed by threonine dehydratase: BWI17_08380, BWI17_10110.
* (Gal)1 (GlcNAc)2 (S)1 <=> (Gal)1 (GlcNAc)1 (S)1. G13074 + H2O <=> G01391 + N-Acetyl-D-glucosamine (R07809, EC 3.2.1.52). Catalysed by hexosaminidase: BWI17_12230.
* (Gal)1 (GlcNAc)2 (S)2 <=> (Gal)1 (GlcNAc)1 (S)1. G13073 + H2O <=> G01391 + N-Acetyl-D-glucosamine 6-sulfate (R07810, EC 3.2.1.52). Catalysed by hexosaminidase: BWI17_12230.
* 7,8-Dihydroneopterin 3'-triphosphate <=> 6-Pyruvoyltetrahydropterin. 7,8-Dihydroneopterin 3'-triphosphate <=> 6-Pyruvoyltetrahydropterin + Triphosphate (R04286, EC 4.2.3.12). Catalysed by 6-pyruvoyltetrahydropterin/6-carboxytetrahydropterin synthase: BWI17_02710.
* (2R)-O-Phospho-3-sulfolactate <=> (2R)-3-Sulfolactate. (2R)-O-Phospho-3-sulfolactate + H2O <=> (2R)-3-Sulfolactate + Orthophosphate (R05789, EC 3.1.3.71). Catalysed by 2-phosphosulfolactate phosphatase: BWI17_04585.
* (2R)-3-Sulfolactate <=> 3-Sulfopyruvate. (2R)-3-Sulfolactate + NAD+ <=> 3-Sulfopyruvate + NADH + H+ (R07136, EC 1.1.1.37). Catalysed by malate dehydrogenase: BWI17_17685.
* Iminoaspartate <=> Quinolinate. Quinolinate + 2 H2O + Orthophosphate <=> Iminoaspartate + Glycerone phosphate (R04292, EC 2.5.1.72). Catalysed by quinolinate synthase: BWI17_00310.
* 3-Oxopropanoate <=> Acetyl-CoA. 3-Oxopropanoate + CoA + NAD+ <=> Acetyl-CoA + CO2 + NADH + H+ (R00705, EC 1.2.1.18, 1.2.1.27). Catalysed by malonate-semialdehyde dehydrogenase (acetylating) / methylmalonate-semialdehyde dehydrogenase: BWI17_17205.
* 3-Oxopropanoate <=> Acetyl-CoA. 3-Oxopropanoate + CoA + NADP+ <=> Acetyl-CoA + CO2 + NADPH + H+ (R00706, EC 1.2.1.18). Catalysed by malonate-semialdehyde dehydrogenase (acetylating) / methylmalonate-semialdehyde dehydrogenase: BWI17_17205.
* Acetoacetate <=> (R)-3-Hydroxybutanoate. (R)-3-Hydroxybutanoate + NAD+ <=> Acetoacetate + NADH + H+ (R01361, EC 1.1.1.30). Catalysed by 3-hydroxybutyrate dehydrogenase: BWI17_21970.
* 1-Dephospho-KDO2-lipid A <=> 1-PEtN-KDO2-lipid A. Phosphatidylethanolamine + 1-Dephospho-KDO2-lipid A <=> Diacylglycerol + 1-PEtN-KDO2-lipid A (R12202, EC 2.7.8.43). Catalysed by lipid A ethanolaminephosphotransferase: BWI17_11265.
* L-Serine <=> Pyruvate. L-Serine <=> Pyruvate + Ammonia (R00220, EC 4.3.1.19). Catalysed by threonine dehydratase: BWI17_08380, BWI17_10110.
* 3-Aminopropanal <=> beta-Alanine. 3-Aminopropanal + NAD+ + H2O <=> beta-Alanine + NADH + H+ (R00904, EC 1.2.1.3). Catalysed by aldehyde dehydrogenase (NAD+): BWI17_15565.
* 8-Amino-7-(carboxyamino)nonanoate <=> Dethiobiotin. 8-Amino-7-(carboxyamino)nonanoate + ATP <=> Dethiobiotin + ADP + Orthophosphate (R12934, EC 6.3.3.3). Catalysed by dethiobiotin synthetase: BWI17_01285.
* CDP-4-dehydro-6-deoxy-D-glucose <=> CDP-4-dehydro-3,6-dideoxy-D-glucose. CDP-4-dehydro-3,6-dideoxy-D-glucose + NAD+ + H2O <=> CDP-4-dehydro-6-deoxy-D-glucose + NADH + H+ (R03391, EC 1.17.1.1). Catalysed by CDP-4-dehydro-6-deoxyglucose reductase, E3: BWI17_05805.
* CDP-4-dehydro-6-deoxy-D-glucose <=> CDP-4-dehydro-3,6-dideoxy-D-glucose. CDP-4-dehydro-3,6-dideoxy-D-glucose + NADP+ + H2O <=> CDP-4-dehydro-6-deoxy-D-glucose + NADPH + H+ (R03392, EC 1.17.1.1). Catalysed by CDP-4-dehydro-6-deoxyglucose reductase, E3: BWI17_05805.
* L-Histidine <=> Hercynine. L-Histidine + 3 S-Adenosyl-L-methionine + H+ <=> Hercynine + 3 S-Adenosyl-L-homocysteine (R01169, EC 2.1.1.44). Catalysed by L-histidine Nalpha-methyltransferase: BWI17_19600.
* 1D-myo-Inositol 3-phosphate <=> myo-Inositol. 1D-myo-Inositol 3-phosphate + H2O <=> myo-Inositol + Orthophosphate (R01187, EC 3.1.3.25). Catalysed by myo-inositol-1(or 4)-monophosphatase: BWI17_20610.
* N4-Acetylaminobutanal <=> 4-Acetamidobutanoate. N4-Acetylaminobutanal + NAD+ + H2O <=> 4-Acetamidobutanoate + NADH + H+ (R05050, EC 1.2.1.3). Catalysed by aldehyde dehydrogenase (NAD+): BWI17_15565.
* (S)-Malate <=> Pyruvate + CO2. (S)-Malate + NADP+ <=> Pyruvate + CO2 + NADPH + H+ (R00216, EC 1.1.1.40). Catalysed by malate dehydrogenase (oxaloacetate-decarboxylating)(NADP+): BWI17_15765, BWI17_19335.
* 2-Oxo-2,3-dihydrofuran-5-acetate <=> 3-Oxoadipate. 2-Oxo-2,3-dihydrofuran-5-acetate + H2O <=> 3-Oxoadipate (R02991, EC 3.1.1.24). Catalysed by 3-oxoadipate enol-lactonase: BWI17_11545, BWI17_14380.
* 1-Acyl-sn-glycerol 3-phosphate <=> Phosphatidate. Phosphatidate + CoA <=> 1-Acyl-sn-glycerol 3-phosphate + Acyl-CoA (R02241, EC 2.3.1.51). Catalysed by 1-acyl-sn-glycerol-3-phosphate acyltransferase: BWI17_03175, BWI17_05750.
* 1,2-Diacyl-sn-glycerol <=> Triacylglycerol. Triacylglycerol + CoA <=> 1,2-Diacyl-sn-glycerol + Acyl-CoA (R02251, EC 2.3.1.20). Catalysed by wax synthase / diacylglycerol O-acyltransferase: BWI17_16000, BWI17_20800.
* 2,5-Dioxopentanoate <=> 2-Oxoglutarate. 2,5-Dioxopentanoate + NADP+ + H2O <=> 2-Oxoglutarate + NADPH + H+ (R00264, EC 1.2.1.26, 1.2.1.3). Catalysed by aldehyde dehydrogenase (NAD+): BWI17_15565; 2,5-dioxopentanoate dehydrogenase: BWI17_13960.
* dTDP-4-oxo-6-deoxy-D-glucose <=> dTDP-4-amino-4,6-dideoxy-D-galactose. dTDP-4-amino-4,6-dideoxy-D-galactose + 2-Oxoglutarate <=> dTDP-4-oxo-6-deoxy-D-glucose + L-Glutamate (R04438, EC 2.6.1.59). Catalysed by dTDP-4-amino-4,6-dideoxygalactose transaminase: BWI17_08175.
* Prephenate <=> Phenylpyruvate. Prephenate <=> Phenylpyruvate + H2O + CO2 (R01373, EC 4.2.1.51). Catalysed by chorismate mutase / prephenate dehydratase: BWI17_13650.
* Phenylpyruvate <=> L-Phenylalanine. L-Phenylalanine + 2-Oxoglutarate <=> Phenylpyruvate + L-Glutamate (R00694, EC 2.6.1.1, 2.6.1.9). Catalysed by aspartate aminotransferase: BWI17_15790; histidinol-phosphate aminotransferase: BWI17_08625, BWI17_13655.
* Succinate semialdehyde <=> Succinate. Succinate semialdehyde + NAD+ + H2O <=> Succinate + NADH + H+ (R00713, EC 1.2.1.16). Catalysed by succinate-semialdehyde dehydrogenase / glutarate-semialdehyde dehydrogenase: gabD, BWI17_10225.
* Succinate semialdehyde <=> Succinate. Succinate semialdehyde + NADP+ + H2O <=> Succinate + NADPH + H+ (R00714, EC 1.2.1.16, 1.2.1.79). Catalysed by succinate-semialdehyde dehydrogenase / glutarate-semialdehyde dehydrogenase: gabD, BWI17_10225.
* Pectin <=> Pectate. Pectin + n H2O <=> n Methanol + Pectate (R02362, EC 3.1.1.11). Catalysed by pectinesterase: BWI17_16470.
* L-Arogenate <=> L-Phenylalanine. L-Arogenate <=> L-Phenylalanine + H2O + CO2 (R00691, EC 4.2.1.51). Catalysed by chorismate mutase / prephenate dehydratase: BWI17_13650.
* L-Ornithine <=> Putrescine. L-Ornithine <=> Putrescine + CO2 (R00670, EC 4.1.1.17). Catalysed by ornithine decarboxylase: BWI17_19965.
* D-Glucose 1-phosphate <=> D-Glucose 6-phosphate (R08639, EC 5.4.2.2). Catalysed by phosphomannomutase / phosphoglucomutase: BWI17_12395.
* Hexadecanoic acid <=> Palmitoyl-CoA. ATP + Hexadecanoic acid + CoA <=> AMP + Palmitoyl-CoA + Diphosphate (R01280, EC 6.2.1.3). Catalysed by long-chain-fatty-acid---CoA ligase: BWI17_00995, BWI17_16015, BWI17_16990.
* Ubiquinone + NADH + H+ => Ubiquinol + NAD+. Ubiquinone + NADH + H+ + 4 H+ <=> Ubiquinol + NAD+ + 4 H+ (R11945, EC 7.1.1.2). Catalysed by NADH-quinone oxidoreductase subunit A: BWI17_09985; NADH-quinone oxidoreductase subunit B: BWI17_09990; NADH-quinone oxidoreductase subunit C: BWI17_09995; NADH-quinone oxidoreductase subunit D: BWI17_10000; NADH-quinone oxidoreductase subunit E: BWI17_10010; NADH-quinone oxidoreductase subunit F: BWI17_10015; NADH-quinone oxidoreductase subunit G: BWI17_10020; NADH-quinone oxidoreductase subunit H: BWI17_10025; NADH-quinone oxidoreductase subunit I: BWI17_10030; NADH-quinone oxidoreductase subunit J: BWI17_10035; NADH-quinone oxidoreductase subunit K: BWI17_10040; NADH-quinone oxidoreductase subunit L: BWI17_10045; NADH-quinone oxidoreductase subunit M: BWI17_10050; NADH-quinone oxidoreductase subunit N: BWI17_10055.
* D-Ribose 5-phosphate <=> 5-Phospho-alpha-D-ribose 1-diphosphate. ATP + D-Ribose 5-phosphate <=> AMP + 5-Phospho-alpha-D-ribose 1-diphosphate (R01049, EC 2.7.6.1). Catalysed by ribose-phosphate pyrophosphokinase: BWI17_03280.
* Thiosulfate <=> Sulfate. Thiosulfate + 5 H2O + 8 Ferricytochrome c <=> 2 Sulfate + 8 Ferrocytochrome c + 10 H+ (R10151). Catalysed by L-cysteine S-thiosulfotransferase: BWI17_10330, BWI17_11375, BWI17_16385, BWI17_19710; L-cysteine S-thiosulfotransferase: BWI17_10315, BWI17_16380, BWI17_19705; S-sulfosulfanyl-L-cysteine sulfohydrolase: BWI17_16375; sulfane dehydrogenase subunit SoxC: BWI17_16410; sulfur-oxidizing protein SoxY: BWI17_10320, BWI17_11380, BWI17_16400; sulfur-oxidizing protein SoxZ: BWI17_10325, BWI17_11385, BWI17_16395; S-disulfanyl-L-cysteine oxidoreductase SoxD: BWI17_16405.
* Hydrogen sulfide <=> Sulfur. Hydrogen sulfide + 2 Ferricytochrome c <=> Sulfur + 2 Ferrocytochrome c + 2 H+ (R09499, EC 1.8.2.3). Catalysed by sulfide dehydrogenase [flavocytochrome c] flavoprotein chain: BWI17_20275; cytochrome subunit of sulfide dehydrogenase: BWI17_20280.
* 2-Oxoadipate <=> Glutaryl-CoA. 2-Oxoadipate + CoA + NAD+ <=> Glutaryl-CoA + CO2 + NADH + H+ (R01933, EC 1.2.1.-). Catalysed by dihydrolipoyl dehydrogenase: BWI17_17500, BWI17_18835, BWI17_19775; 2-oxoglutarate dehydrogenase E2 component (dihydrolipoamide succinyltransferase): BWI17_17515.
* Malonyl-[acyl-carrier protein] + Hexadecanoyl-[acp] <=> 3-Oxostearoyl-[acp]. Hexadecanoyl-[acp] + Malonyl-[acyl-carrier protein] <=> 3-Oxostearoyl-[acp] + Acyl-carrier protein + CO2 (R07762, EC 2.3.1.179, 2.3.1.41). Catalysed by 3-oxoacyl-[acyl-carrier-protein] synthase I: BWI17_12610; 3-oxoacyl-[acyl-carrier-protein] synthase II: BWI17_14050, BWI17_15895.
* 3-Oxostearoyl-[acp] <=> (3R)-3-Hydroxyoctadecanoyl-[acyl-carrier protein]. 3-Oxostearoyl-[acp] + NADPH + H+ <=> (3R)-3-Hydroxyoctadecanoyl-[acyl-carrier protein] + NADP+ (R07763, EC 1.1.1.100). Catalysed by 3-oxoacyl-[acyl-carrier protein] reductase: BWI17_14015, BWI17_14025, BWI17_14055, fabG, BWI17_20930.
* (3R)-3-Hydroxyoctadecanoyl-[acyl-carrier protein] <=> (2E)-Octadecenoyl-[acp]. (3R)-3-Hydroxyoctadecanoyl-[acyl-carrier protein] <=> (2E)-Octadecenoyl-[acp] + H2O (R07764, EC 2.3.1.-, 4.2.1.-). Catalysed by 3-hydroxyacyl-[acyl-carrier-protein] dehydratase: BWI17_14040, BWI17_22040.
* (2E)-Octadecenoyl-[acp] <=> Octadecanoyl-[acyl-carrier protein]. (2E)-Octadecenoyl-[acp] + NADH + H+ <=> Octadecanoyl-[acyl-carrier protein] + NAD+ (R07765, EC 1.3.1.9). Catalysed by enoyl-[acyl-carrier protein] reductase I: BWI17_12925.
* Retinol <=> Retinal. Retinol + NAD+ <=> Retinal + NADH + H+ (R02124, EC 1.1.1.1). Catalysed by S-(hydroxymethyl)glutathione dehydrogenase / alcohol dehydrogenase: BWI17_18685.
* CoA <=> Acyl-carrier protein. CoA + Apo-[acyl-carrier protein] <=> Adenosine 3',5'-bisphosphate + Acyl-carrier protein (R01625, EC 2.7.8.7). Catalysed by holo-[acyl-carrier protein] synthase: BWI17_15375.
* Acetyl-CoA <=> Malonyl-CoA. Malonyl-CoA <=> Acetyl-CoA + CO2 (R00233, EC 4.1.1.9). Catalysed by malonyl-CoA decarboxylase: BWI17_16090.
* Acetoacetyl-CoA <=> Acetoacetate. ATP + Acetoacetate + CoA <=> AMP + Diphosphate + Acetoacetyl-CoA (R01357, EC 6.2.1.16). Catalysed by acetoacetyl-CoA synthetase: BWI17_21960.
* Acetoacetyl-CoA <=> (S)-3-Hydroxybutanoyl-CoA. (S)-3-Hydroxybutanoyl-CoA + NADP+ <=> Acetoacetyl-CoA + NADPH + H+ (R01976, EC 1.1.1.157). Catalysed by 3-hydroxybutyryl-CoA dehydrogenase: BWI17_15215.
* (S)-3-Hydroxybutanoyl-CoA <=> (R)-3-Hydroxybutanoyl-CoA (R03276, EC 5.1.2.3). Catalysed by 3-hydroxyacyl-CoA dehydrogenase / enoyl-CoA hydratase / 3-hydroxybutyryl-CoA epimerase: BWI17_01025.
* (R)-3-Hydroxybutanoyl-CoA <=> Poly-beta-hydroxybutyrate. n (R)-3-Hydroxybutanoyl-CoA <=> Poly-beta-hydroxybutyrate + n CoA (R04254, EC 2.3.1.304). Catalysed by poly[(R)-3-hydroxyalkanoate] polymerase subunit PhaC: BWI17_14115, BWI17_16505; poly[(R)-3-hydroxyalkanoate] polymerase subunit PhaE: BWI17_16510.
* Poly-beta-hydroxybutyrate <=> (R)-3-((R)-3-Hydroxybutanoyloxy)butanoate. Poly-beta-hydroxybutyrate + H2O <=> Poly[(R)-3-hydroxybutanoate]x + (R)-3-((R)-3-Hydroxybutanoyloxy)butanoate (R05118, EC 3.1.1.75). Catalysed by poly(3-hydroxybutyrate) depolymerase: BWI17_12365.
* (R)-3-((R)-3-Hydroxybutanoyloxy)butanoate <=> (R)-3-Hydroxybutanoate. (R)-3-((R)-3-Hydroxybutanoyloxy)butanoate + H2O <=> 2 (R)-3-Hydroxybutanoate (R00048, EC 3.1.1.22). Catalysed by hydroxybutyrate-dimer hydrolase: BWI17_07775.
* 3-Oxopropanoate <=> beta-Alanine. L-Alanine + 3-Oxopropanoate <=> Pyruvate + beta-Alanine (R00907, EC 2.6.1.18). Catalysed by beta-alanine--pyruvate transaminase: BWI17_02540, BWI17_07305.
* Methylmalonate <=> (R)-Methylmalonyl-CoA. Methylmalonate + CoA + ATP <=> (R)-Methylmalonyl-CoA + AMP + Diphosphate (R03383, EC 6.2.1.-). Catalysed by malonyl-CoA/methylmalonyl-CoA synthetase: BWI17_16085.
* Propanoyl-CoA <=> 2-Methylacetoacetyl-CoA. Propanoyl-CoA + Acetyl-CoA <=> CoA + 2-Methylacetoacetyl-CoA (R00927, EC 2.3.1.16). Catalysed by acetyl-CoA acyltransferase: BWI17_04635, BWI17_00960.
* 2,5-Dichloro-4-oxohex-2-enedioate <=> 2,5-Dichloro-carboxymethylenebut-2-en-4-olide. 2,5-Dichloro-carboxymethylenebut-2-en-4-olide + H2O <=> 2,5-Dichloro-4-oxohex-2-enedioate (R06835, EC 3.1.1.45). Catalysed by carboxymethylenebutenolidase: BWI17_16930.
* L-Glutamate <=> L-Glutamine. L-Glutamine + H2O <=> L-Glutamate + Ammonia (R00256, EC 6.3.5.5). Catalysed by carbamoyl-phosphate synthase large subunit: carB; carbamoyl-phosphate synthase small subunit: BWI17_09905.
* 2-Oxoglutarate <=> L-Glutamate. 2 L-Glutamate + NADP+ <=> L-Glutamine + 2-Oxoglutarate + NADPH + H+ (R00114, EC 1.4.1.13). Catalysed by glutamate synthase (NADPH) small chain: gltD.
* L-Glutamate <=> (S)-1-Pyrroline-5-carboxylate. (S)-1-Pyrroline-5-carboxylate + NAD+ + 2 H2O <=> L-Glutamate + NADH + H+ (R00707, EC 1.2.1.88). Catalysed by RHH-type transcriptional regulator, proline utilization regulon repressor / proline dehydrogenase / delta 1-pyrroline-5-carboxylate dehydrogenase: BWI17_09870.
* 2-Oxoglutarate <=> L-Glutamate. L-Glutamate + NAD+ + H2O <=> 2-Oxoglutarate + Ammonia + NADH + H+ (R00243, EC 1.4.1.2). Catalysed by glutamate dehydrogenase: BWI17_14930.
* 2-Hydroxy-3-oxopropanoate <=> 2-Dehydro-3-deoxy-D-glucarate. 2-Hydroxy-3-oxopropanoate + Pyruvate <=> 2-Dehydro-3-deoxy-D-glucarate (R03277, EC 4.1.2.20). Catalysed by 2-dehydro-3-deoxyglucarate aldolase: BWI17_07340.
* Glyoxylate <=> Glycolate. Glycolate + NADP+ <=> Glyoxylate + NADPH + H+ (R00465, EC 1.1.1.79). Catalysed by glyoxylate/hydroxypyruvate/2-ketogluconate reductase: BWI17_09500.
* (4R)-4-Hydroxy-2-oxoglutarate <=> L-erythro-4-Hydroxyglutamate. L-erythro-4-Hydroxyglutamate + 2-Oxoglutarate <=> (4R)-4-Hydroxy-2-oxoglutarate + L-Glutamate (R05052, EC 2.6.1.1). Catalysed by aspartate aminotransferase: BWI17_15790.
* L-erythro-4-Hydroxyglutamate <=> L-1-Pyrroline-3-hydroxy-5-carboxylate. L-1-Pyrroline-3-hydroxy-5-carboxylate + NAD+ + 2 H2O <=> L-erythro-4-Hydroxyglutamate + NADH + H+ (R04444, EC 1.2.1.88). Catalysed by RHH-type transcriptional regulator, proline utilization regulon repressor / proline dehydrogenase / delta 1-pyrroline-5-carboxylate dehydrogenase: BWI17_09870.
* L-erythro-4-Hydroxyglutamate <=> L-1-Pyrroline-3-hydroxy-5-carboxylate. L-1-Pyrroline-3-hydroxy-5-carboxylate + NADP+ + 2 H2O <=> L-erythro-4-Hydroxyglutamate + NADPH + H+ (R04445, EC 1.2.1.88). Catalysed by RHH-type transcriptional regulator, proline utilization regulon repressor / proline dehydrogenase / delta 1-pyrroline-5-carboxylate dehydrogenase: BWI17_09870.
* L-erythro-4-Hydroxyglutamate <=> L-4-Hydroxyglutamate semialdehyde. L-erythro-4-Hydroxyglutamate + NADH + H+ <=> L-4-Hydroxyglutamate semialdehyde + NAD+ + H2O (R05051, EC 1.2.1.88). Catalysed by RHH-type transcriptional regulator, proline utilization regulon repressor / proline dehydrogenase / delta 1-pyrroline-5-carboxylate dehydrogenase: BWI17_09870.
* (4R)-4-Hydroxy-2-oxoglutarate <=> L-erythro-4-Hydroxyglutamate. D-Aspartate + (4R)-4-Hydroxy-2-oxoglutarate <=> Oxaloacetate + L-erythro-4-Hydroxyglutamate (R05053, EC 2.6.1.21). Catalysed by D-alanine transaminase: BWI17_06115.
* Glyoxylate <=> Glycolate. Glycolate + Acceptor <=> Glyoxylate + Reduced acceptor (R00476, EC 1.1.99.14). Catalysed by glycolate dehydrogenase FAD-linked subunit: BWI17_00780, BWI17_00785; glycolate dehydrogenase FAD-binding subunit: BWI17_00775; glycolate dehydrogenase iron-sulfur subunit: BWI17_00765.
* L-Serine + Glyoxylate <=> Glycine + Hydroxypyruvate. L-Serine + Pyruvate <=> Hydroxypyruvate + L-Alanine (R00585, EC 2.6.1.51). Catalysed by alanine-glyoxylate transaminase / serine-glyoxylate transaminase / serine-pyruvate transaminase: BWI17_09195, BWI17_11080, BWI17_13840, BWI17_16065.
* Hydroxypyruvate <=> 2-Hydroxy-3-oxopropanoate (R01394, EC 5.3.1.22). Catalysed by hydroxypyruvate isomerase: BWI17_09420.
* Glycine <=> L-Threonine. L-Threonine <=> Glycine + Acetaldehyde (R00751, EC 4.1.2.48). Catalysed by threonine aldolase: BWI17_16620.
* Acetate <=> Acetyl adenylate. ATP + Acetate <=> Diphosphate + Acetyl adenylate (R00316, EC 6.2.1.1). Catalysed by acetyl-CoA synthetase: BWI17_05810, BWI17_20430, BWI17_20440.
* Acetyl adenylate <=> Acetyl-CoA. Acetyl adenylate + CoA <=> AMP + Acetyl-CoA (R00236, EC 6.2.1.1). Catalysed by acetyl-CoA synthetase: BWI17_05810, BWI17_20430, BWI17_20440.
* Acetaldehyde <=> Acetate. Acetaldehyde + NAD+ + H2O <=> Acetate + NADH + H+ (R00710, EC 1.2.1.3). Catalysed by aldehyde dehydrogenase (NAD+): BWI17_15565.
* Phosphonoacetaldehyde <=> Phosphonoacetate. Phosphonoacetaldehyde + NAD+ + H2O <=> Phosphonoacetate + NADH + H+ (R04251, EC 1.2.1.-). Catalysed by phosphonoacetaldehyde dehydrogenase: BWI17_20740.
* Phosphonoacetate <=> Acetate. Phosphonoacetate + H2O <=> Acetate + Orthophosphate (R00318, EC 3.11.1.2). Catalysed by phosphonoacetate hydrolase: BWI17_20735.
* (S)-Lactate <=> Lactoyl-CoA. Lactoyl-CoA + Propanoate <=> (S)-Lactate + Propanoyl-CoA (R01449, EC 2.8.3.1). Catalysed by propionate CoA-transferase: BWI17_16490, BWI17_21025.
* Acetyl phosphate <=> Acetate. Acetyl phosphate + H2O <=> Acetate + Orthophosphate (R00317, EC 3.6.1.7). Catalysed by acylphosphatase: BWI17_19995.
* Pyruvate <=> Acetyl-CoA. Pyruvate + CoA + NAD+ <=> Acetyl-CoA + CO2 + NADH + H+ (R00209, EC 1.2.1.104). Catalysed by pyruvate dehydrogenase E1 component: BWI17_19765; dihydrolipoyl dehydrogenase: BWI17_17500, BWI17_18835, BWI17_19775.
* Pyruvate <=> L-Cysteine. L-Cysteine + H2O <=> Hydrogen sulfide + Pyruvate + Ammonia (R00782, EC 4.4.1.13). Catalysed by cysteine-S-conjugate beta-lyase: BWI17_03970.
* L-Cystine <=> Thiocysteine. L-Cystine + H2O <=> Pyruvate + Ammonia + Thiocysteine (R02408, EC 4.4.1.13). Catalysed by cysteine-S-conjugate beta-lyase: BWI17_03970.
* L-Cysteate <=> 3-Sulfopyruvate. L-Cysteate + 2-Oxoglutarate <=> 3-Sulfopyruvate + L-Glutamate (R02433, EC 2.6.1.1). Catalysed by aspartate aminotransferase: BWI17_15790.
* Pyruvate <=> D-Alanine. D-Alanine + 2-Oxoglutarate <=> Pyruvate + D-Glutamate (R01148, EC 2.6.1.21). Catalysed by D-alanine transaminase: BWI17_06115.
* D-Alanine <=> D-Alanyl-D-alanine. ATP + 2 D-Alanine <=> ADP + Orthophosphate + D-Alanyl-D-alanine (R01150, EC 6.3.2.4). Catalysed by D-alanine-D-alanine ligase: BWI17_01425.
* Pyruvate <=> D-Alanine. D-Amino acid + Pyruvate <=> 2-Oxo acid + D-Alanine (R01344, EC 2.6.1.21). Catalysed by D-alanine transaminase: BWI17_06115.
* Pyruvate <=> Mercaptopyruvate. Mercaptopyruvate + Thioredoxin <=> Hydrogen sulfide + Pyruvate + Thioredoxin disulfide (R03105, EC 2.8.1.2). Catalysed by thiosulfate/3-mercaptopyruvate sulfurtransferase: BWI17_01770, BWI17_06885, BWI17_07670.
* 3-Sulfinylpyruvate <=> 3-Sulfino-L-alanine. 3-Sulfino-L-alanine + 2-Oxoglutarate <=> 3-Sulfinylpyruvate + L-Glutamate (R02619, EC 2.6.1.1). Catalysed by aspartate aminotransferase: BWI17_15790.
* L-Cysteine + [Enzyme]-cysteine <=> [Enzyme]-S-sulfanylcysteine. [Enzyme]-cysteine + L-Cysteine <=> [Enzyme]-S-sulfanylcysteine + L-Alanine (R07460, EC 2.8.1.7). Catalysed by cysteine desulfurase: BWI17_20585.
* Mercaptopyruvate <=> L-Cysteine. L-Cysteine + 2-Oxoglutarate <=> Mercaptopyruvate + Glutamate (R00896, EC 2.6.1.1). Catalysed by aspartate aminotransferase: BWI17_15790.
* Phosphoenolpyruvate <=> Pyruvate. Nucleoside triphosphate + Pyruvate <=> NDP + Phosphoenolpyruvate (R02320, EC 2.7.1.40). Catalysed by pyruvate kinase: BWI17_08300.
* 2-Oxoglutarate <=> Succinyl-CoA. 2-Oxoglutarate + CoA + NAD+ <=> Succinyl-CoA + CO2 + NADH + H+ (R08549, EC 1.2.1.105). Catalysed by 2-oxoglutarate dehydrogenase E1 component: BWI17_17520; dihydrolipoyl dehydrogenase: BWI17_17500, BWI17_18835, BWI17_19775; 2-oxoglutarate dehydrogenase E2 component (dihydrolipoamide succinyltransferase): BWI17_17515.
* 5'-Methylthioadenosine <=> 5'-S-Methyl-5'-thioinosine. 5'-Methylthioadenosine + H2O <=> 5'-S-Methyl-5'-thioinosine + Ammonia (R09660, EC 3.5.4.31). Catalysed by 5-methylthioadenosine/S-adenosylhomocysteine deaminase: BWI17_13625.
* 5'-S-Methyl-5'-thioinosine <=> S-Methyl-5-thio-D-ribose 1-phosphate. 5'-S-Methyl-5'-thioinosine + Orthophosphate <=> Hypoxanthine + S-Methyl-5-thio-D-ribose 1-phosphate (R09668, EC 2.4.2.44). Catalysed by 5'-methylthioinosine phosphorylase: BWI17_22135.
* 2-Methylpropanoyl-CoA <=> 2-Methylprop-2-enoyl-CoA. 2-Methylpropanoyl-CoA + Acceptor <=> 2-Methylprop-2-enoyl-CoA + Reduced acceptor (R02661, EC 1.3.8.7). Catalysed by acyl-CoA dehydrogenase: BWI17_04650, BWI17_05475.
* 2-Methylprop-2-enoyl-CoA <=> (S)-3-Hydroxyisobutyryl-CoA. 2-Methylprop-2-enoyl-CoA + H2O <=> (S)-3-Hydroxyisobutyryl-CoA (R04224, EC 4.2.1.17). Catalysed by 3-hydroxyacyl-CoA dehydrogenase / enoyl-CoA hydratase / 3-hydroxybutyryl-CoA epimerase: BWI17_01025.
* (S)-3-Hydroxyisobutyrate <=> (S)-Methylmalonate semialdehyde. (S)-3-Hydroxyisobutyrate + NAD+ <=> (S)-Methylmalonate semialdehyde + NADH + H+ (R05066, EC 1.1.1.31). Catalysed by 3-hydroxyisobutyrate dehydrogenase: BWI17_17215.
* (S)-Methylmalonate semialdehyde <=> Propanoyl-CoA. (S)-Methylmalonate semialdehyde + CoA + NAD+ <=> Propanoyl-CoA + CO2 + NADH + H+ (R00935, EC 1.2.1.27). Catalysed by malonate-semialdehyde dehydrogenase (acetylating) / methylmalonate-semialdehyde dehydrogenase: BWI17_17205.
* (S)-Methylmalonate semialdehyde <=> Methylmalonate. (S)-Methylmalonate semialdehyde + NAD+ + H2O <=> Methylmalonate + NADH + H+ (R03869, EC 1.2.1.3). Catalysed by aldehyde dehydrogenase (NAD+): BWI17_15565.
* (S)-Methylmalonate semialdehyde <=> L-3-Aminoisobutanoate. L-Alanine + (S)-Methylmalonate semialdehyde <=> Pyruvate + L-3-Aminoisobutanoate (R04187, EC 2.6.1.18). Catalysed by beta-alanine--pyruvate transaminase: BWI17_02540, BWI17_07305.
* D-Phenylalanine <=> Phenylpyruvate. D-Phenylalanine + H2O + Quinone <=> Phenylpyruvate + Ammonia + Hydroquinone (R01374, EC 1.4.5.1). Catalysed by D-amino-acid dehydrogenase: BWI17_10105, BWI17_10745.
* Phenylpyruvate <=> 2-Hydroxyphenylacetate. Phenylpyruvate + Oxygen <=> 2-Hydroxyphenylacetate + CO2 (R01372, EC 1.13.11.27). Catalysed by 4-hydroxyphenylpyruvate dioxygenase: BWI17_06750, BWI17_09655.
* D-Phenylalanine <=> Phenylpyruvate. D-Phenylalanine + 2-Oxoglutarate <=> Phenylpyruvate + D-Glutamate (R01582, EC 2.6.1.21). Catalysed by D-alanine transaminase: BWI17_06115.
* 2-Phenylacetamide <=> Phenylacetic acid. 2-Phenylacetamide + H2O <=> Phenylacetic acid + Ammonia (R02540, EC 3.5.1.4). Catalysed by amidase: BWI17_04325, BWI17_18495.
* 3-Fumarylpyruvate <=> Fumarate + Pyruvate. 3-Fumarylpyruvate + H2O <=> Fumarate + Pyruvate (R01085, EC 3.7.1.20). Catalysed by fumarylpyruvate hydrolase: BWI17_02810.
* L-Phenylalanine <=> N-Acetyl-L-phenylalanine. Acetyl-CoA + L-Phenylalanine <=> CoA + N-Acetyl-L-phenylalanine (R00693, EC 2.3.1.53). Catalysed by L-phenylalanine/L-methionine N-acetyltransferase: BWI17_01350.
* L-Phenylalanine <=> L-Tyrosine. Tetrahydrobiopterin + L-Phenylalanine + Oxygen <=> Dihydrobiopterin + L-Tyrosine + H2O (R01795, EC 1.14.16.1). Catalysed by phenylalanine-4-hydroxylase: BWI17_09670.
* Mandelonitrile <=> Prunasin. Prunasin + H2O <=> Mandelonitrile + D-Glucose (R02558, EC 3.2.1.21). Catalysed by beta-glucosidase: BWI17_02660, BWI17_02665.
* Prunasin <=> Amygdalin. Prunasin + D-Glucose <=> Amygdalin + H2O (R02985, EC 3.2.1.21). Catalysed by beta-glucosidase: BWI17_02660, BWI17_02665.
* Quercetin <=> Isoquercitrin. Isoquercitrin + H2O <=> Quercetin + beta-D-Glucose (R13065, EC 3.2.1.21). Catalysed by beta-glucosidase: BWI17_02660, BWI17_02665.
* Ferulate <=> Feruloyl-CoA. Ferulate + CoA + ATP <=> Feruloyl-CoA + Products of ATP breakdown (R05744, EC 6.2.1.34). Catalysed by trans-feruloyl-CoA synthase: BWI17_21015.
* Itaconate <=> Itaconyl-CoA. ATP + Itaconate + CoA <=> ADP + Orthophosphate + Itaconyl-CoA (R02404, EC 6.2.1.5). Catalysed by succinyl-CoA synthetase alpha subunit: BWI17_09345; succinyl-CoA synthetase beta subunit: BWI17_09340.
* 2-Deoxy-5-keto-D-gluconic acid 6-phosphate <=> 2-Deoxy-5-keto-D-gluconic acid. 2-Deoxy-5-keto-D-gluconic acid + ATP <=> 2-Deoxy-5-keto-D-gluconic acid 6-phosphate + ADP (R05661, EC 2.7.1.92). Catalysed by 5-dehydro-2-deoxygluconokinase: BWI17_20910.
* D-Fructose 6-phosphate <=> D-Fructose 1,6-bisphosphate. Diphosphate + D-Fructose 6-phosphate <=> Orthophosphate + D-Fructose 1,6-bisphosphate (R00764, EC 2.7.1.90). Catalysed by ATP-dependent phosphofructokinase / diphosphate-dependent phosphofructokinase: BWI17_10715.
* GTP <=> Guanosine 3'-diphosphate 5'-triphosphate. ATP + GTP <=> AMP + Guanosine 3'-diphosphate 5'-triphosphate (R00429, EC 2.7.6.5). Catalysed by GTP pyrophosphokinase: BWI17_14270; GTP diphosphokinase / guanosine-3',5'-bis(diphosphate) 3'-diphosphatase: BWI17_04805, BWI17_05440.
* Guanosine 3'-diphosphate 5'-triphosphate <=> Guanosine 3',5'-bis(diphosphate). Guanosine 3'-diphosphate 5'-triphosphate + H2O <=> Guanosine 3',5'-bis(diphosphate) + Orthophosphate (R03409, EC 3.6.1.11, 3.6.1.40). Catalysed by exopolyphosphatase / guanosine-5'-triphosphate,3'-diphosphate pyrophosphatase: BWI17_13965.
* Guanosine 3',5'-bis(diphosphate) <=> GDP. Guanosine 3',5'-bis(diphosphate) + H2O <=> GDP + Diphosphate (R00336, EC 3.1.7.2). Catalysed by GTP diphosphokinase / guanosine-3',5'-bis(diphosphate) 3'-diphosphatase: BWI17_04805, BWI17_05440.
* GDP <=> GTP. GTP + Pyruvate <=> GDP + Phosphoenolpyruvate (R00430, EC 2.7.1.40). Catalysed by pyruvate kinase: BWI17_08300.
* GTP <=> 3',5'-Cyclic GMP. GTP <=> 3',5'-Cyclic GMP + Diphosphate (R00434, EC 4.6.1.1). Catalysed by adenylate cyclase: BWI17_02970, BWI17_05410, BWI17_06445, BWI17_07395, BWI17_09170, BWI17_12565, BWI17_13545, BWI17_14280, BWI17_20860.
* Guanine <=> GMP. GMP + Diphosphate <=> Guanine + 5-Phospho-alpha-D-ribose 1-diphosphate (R01229, EC 2.4.2.8). Catalysed by hypoxanthine phosphoribosyltransferase: BWI17_22140.
* Xanthine <=> Xanthosine 5'-phosphate. Xanthosine 5'-phosphate + Diphosphate <=> Xanthine + 5-Phospho-alpha-D-ribose 1-diphosphate (R02142, EC 2.4.2.8). Catalysed by hypoxanthine phosphoribosyltransferase: BWI17_22140.

The pathway described above: Metabolic pathways - Betaproteobacteria bacterium GR16-43
KEGG pathway beba01100
